Organism: Saccharomyces cerevisiae
Category: Metabolic

## Description
The biosynthesis of cardiolipin (CL) begins in the endoplasmic reticulum. Glycerone phosphate interacts with an NADPH resulting in the release of NADP and glycerol 3-phosphate. Glycerol 3-phosphate reacts with glycerol-3-phosphate O-acyltransferase resulting in the release of 1-acyl-sn-glycerol 3-phosphate (lysophosphatidic acid or LysoPA). The resulting compound reacts with an acyl-CoA via lysophosphatidate acyltransferase, resulting in the release of a phosphatidic acid (PA or 1,2-diacyl-sn-glycerol 3-phosphate). Phosphatidic acid is transported to the mitochondrial outer membrane. Once in, it gets transported into the mitochondrial inner membrane. The phosphatidic acid reacts with cytidine triphosphate through a phosphatidate cytidyltransferase resulting in the release of a CDP-diacylglycerol (CDP-DG). The resulting compound reacts with a glycerol 3-phosphate through a CDP-diacylglycerol-glycerol-3-phosphate 3-phosphatidyltransferase resulting in the release of cytidine monophosphate and phosphatidylglycerophosphate (PGP). PGP reacts with phosphatidylglycerophosphatase GEP4 resulting in the release of phosphatidylglycerol (PG). PG reacts with a CDP-DG through a cardiolipin synthase resulting in the release of CL and cytidine monophosphate. Cardiolipin remodelling begins with the removal of an acyl chain to form 1-monolysocardiolipin (1-MLCL) via the lipase Cld1p. This is followed by the enzyme Taz1p transferring an acyl chain from a phospholipid (e.g. phosphatidylcholine) to reform cardiolipin.

## Reactions
1. Hydrogen Ion + Glycerone phosphate + NADPH => NADP + Glycerol 3-phosphate
2. (2E)-Hexadecenoyl-CoA + Glycerol 3-phosphate => Coenzyme A + 1-palmitoylglycerol 3-phosphate; catalysed by Glycerol-3-phosphate O-acyltransferase (GPT2, SCT1)
3. Palmityl-CoA + 1-palmitoylglycerol 3-phosphate => Coenzyme A + PA(14:0/15:0); catalysed by oleoyl-CoA: lysophosphatidate acyltransferase (LOA1, ALE1, TGL4, SLC1, TGL5)
4. Transport: PA(14:0/15:0) [Mitochondrial Outer Membrane] => PA(14:0/15:0) [Inner Membrane]; transporter: Ups1/Mdm35p heterodimer (UPS1, MDM35)
5. Transport: PA(14:0/15:0) [Endoplasmic Reticulum] => PA(14:0/15:0) [Mitochondrial Outer Membrane]; transporter: ERMES COMPLEX (MMM1, MDM12, MDM10, MDM34)
6. Cytidine triphosphate + PA(14:0/15:0) + Hydrogen Ion => CDP-DG(14:0/15:0) + Pyrophosphate; catalysed by Phosphatidate cytidylyltransferase (CDS1, TAM41); EC 2.7.7.41
7. CDP-DG(14:0/15:0) + Glycerol 3-phosphate => Cytidine monophosphate + Hydrogen Ion + PGP(14:0/15:0); catalysed by CDP-diacylglycerol--glycerol-3-phosphate 3-phosphatidyltransferase (PGS1); EC 2.7.8.5
8. Water + PGP(14:0/15:0) => PG(14:0/15:0) + Phosphate; catalysed by Phosphatidylglycerophosphatase GEP4, mitochondrial (GEP4); EC 3.1.3.27
9. CDP-DG(15:0/16:1(11Z)) + PG(14:0/15:0) => Cytidine monophosphate + Hydrogen Ion + CL(14:0/15:0/15:0/16:1(11Z)); catalysed by Cardiolipin synthase (CMP-forming) (CRD1); EC 2.7.8.41
10. CL(14:0/15:0/15:0/16:1(11Z)) => CL(14:0/15:0/15:0/16:1(11Z)) (the change is not specified)
11. CL(14:0/15:0/15:0/16:1(11Z)) => 1-MLCL(0:0/14:0/15:0/15:0); catalysed by lipase Cldp1 (CENPK1137D_3078)
12. 1-MLCL(0:0/14:0/15:0/15:0) => 2-MLCL(14:0/15:0/15:0/0:0)
13. 2-MLCL(14:0/15:0/15:0/0:0) => 2-MLCL(14:0/15:0/15:0/0:0) (the change is not specified)
14. 2-MLCL(14:0/15:0/15:0/0:0) => CL(14:0/15:0/15:0/16:1(11Z)); catalysed by transacylase Taz1p (CENPK1137D_1833)

## Proteins
Glycerol-3-phosphate O-acyltransferase 2 (GPT2, P36148); Glycerol-3-phosphate O-acyltransferase 1 (SCT1, P32784); acyl-CoA:lyso-phospholipid acyltransferase (ALE1, Q08548); Probable 1-acyl-sn-glycerol-3-phosphate acyltransferase (SLC1, P33333); Lipase 4 (TGL4, P36165); Lysophosphatidic acid:oleoyl-CoA acyltransferase 1 (LOA1, Q06508); Lipase 5 (TGL5, Q12043); CDP-diacylglycerol--glycerol-3-phosphate 3-phosphatidyltransferase (PGS1, P25578); Phosphatidate cytidylyltransferase, mitochondrial (TAM41, P53230); Phosphatidylglycerophosphatase GEP4, mitochondrial (GEP4, P38812); Protein UPS1, mitochondrial (UPS1, Q05776); Mitochondrial distribution and morphology protein 34 (MDM34, P53083); Phosphatidate cytidylyltransferase (CDS1, P38221); Mitochondrial distribution and morphology protein 35 (MDM35, O60200); Maintenance of mitochondrial morphology protein 1 (MMM1, P41800); Mitochondrial distribution and morphology protein 10 (MDM10, P18409); Mitochondrial distribution and morphology protein 12 (MDM12, Q92328); Cardiolipin synthase (CMP-forming) (CRD1, Q07560); lipase Cldp1 (CENPK1137D_3078, N1P9W4); transacylase Taz1p (CENPK1137D_1833, N1NWI7)

## Metabolites
(2E)-Hexadecenoyl-CoA; 1-MLCL(0:0/14:0/15:0/15:0); 1-palmitoylglycerol 3-phosphate; 2-MLCL(14:0/15:0/15:0/0:0); CDP-DG(14:0/15:0); CDP-DG(15:0/16:1(11Z)); CL(14:0/15:0/15:0/16:1(11Z)); Coenzyme A; Cytidine monophosphate; Cytidine triphosphate; Glycerol 3-phosphate; Glycerone phosphate; Hydrogen Ion; NADP; NADPH; PA(14:0/15:0); PG(14:0/15:0); PGP(14:0/15:0); Palmityl-CoA; Phosphate; Pyrophosphate; Water

Pathway: Cardiolipin Biosynthesis CL(14:0/15:0/15:0/16:1(11Z)) (SMP0007816, PW008674)